2,4-dinitrotoluene degradation in an organism or community that the file does not name
Subsystem of Andres (Talon-Jost/SynCom), a genome-scale metabolic model of an organism or community that the file does not name. It holds 3 reactions and 18 genes.

1. 2-Methyl-3-oxopropanoate:NAD+ oxidoreductase (CoA-propanoylating) (rxn00671_c0), EC 1.2.1.27
   NAD + CoA + 3-Oxo-2-methylpropanoate => CO2 + NADH + Propionyl-CoA  (cytosol)
   Genes: gnl_DSMZ_unitig_0_quiver_consensus_1266793_1265372 or gnl_DSMZ_unitig_0_quiver_consensus_1271596_1270181 or gnl_DSMZ_unitig_0_quiver_consensus_2336076_2337554 or gnl_DSMZ_unitig_0_quiver_consensus_240730_242166 or gnl_DSMZ_unitig_0_quiver_consensus_2675802_2677316 or gnl_DSMZ_unitig_0_quiver_consensus_3129301_3130752 or gnl_DSMZ_unitig_0_quiver_consensus_3474543_3475964 or gnl_DSMZ_unitig_0_quiver_consensus_3929022_3930521 or gnl_DSMZ_unitig_0_quiver_consensus_398718_397255 or gnl_DSMZ_unitig_0_quiver_consensus_4062040_4060589 or gnl_DSMZ_unitig_0_quiver_consensus_4098407_4096932 or gnl_DSMZ_unitig_0_quiver_consensus_4192404_4190944 or gnl_DSMZ_unitig_0_quiver_consensus_5575893_5574460 or gnl_DSMZ_unitig_0_quiver_consensus_6529508_6530965 or gnl_DSMZ_unitig_0_quiver_consensus_6859512_6858040 or gnl_DSMZ_unitig_0_quiver_consensus_689178_690560 or gnl_DSMZ_unitig_0_quiver_consensus_819159_820610 or gnl_DSMZ_unitig_0_quiver_consensus_839521_840966

2. 3-Oxopropanoate:NAD+ oxidoreductase (decarboxylating, CoA-acetylating) (rxn02424_c0), EC 1.2.1.27
   H2O + NAD + CoA + 3-Oxo-2-methylpropanoate => H+ + NADH + H2CO3 + Propionyl-CoA  (cytosol)
   Genes: gnl_DSMZ_unitig_0_quiver_consensus_1266793_1265372 or gnl_DSMZ_unitig_0_quiver_consensus_1271596_1270181 or gnl_DSMZ_unitig_0_quiver_consensus_2336076_2337554 or gnl_DSMZ_unitig_0_quiver_consensus_240730_242166 or gnl_DSMZ_unitig_0_quiver_consensus_2675802_2677316 or gnl_DSMZ_unitig_0_quiver_consensus_3129301_3130752 or gnl_DSMZ_unitig_0_quiver_consensus_3474543_3475964 or gnl_DSMZ_unitig_0_quiver_consensus_3929022_3930521 or gnl_DSMZ_unitig_0_quiver_consensus_398718_397255 or gnl_DSMZ_unitig_0_quiver_consensus_4062040_4060589 or gnl_DSMZ_unitig_0_quiver_consensus_4098407_4096932 or gnl_DSMZ_unitig_0_quiver_consensus_4192404_4190944 or gnl_DSMZ_unitig_0_quiver_consensus_5575893_5574460 or gnl_DSMZ_unitig_0_quiver_consensus_6529508_6530965 or gnl_DSMZ_unitig_0_quiver_consensus_6859512_6858040 or gnl_DSMZ_unitig_0_quiver_consensus_689178_690560 or gnl_DSMZ_unitig_0_quiver_consensus_819159_820610 or gnl_DSMZ_unitig_0_quiver_consensus_839521_840966

3. (S)-Methylmalonate semialdehyde:NAD+ oxidoreductase (CoA-propanoylating) (rxn15094_c0), EC 1.2.1.27
   NAD + CoA + (2S)-2-methyl-3-oxopropanoate => CO2 + NADH + Propionyl-CoA  (cytosol)
   Genes: gnl_DSMZ_unitig_0_quiver_consensus_1266793_1265372 or gnl_DSMZ_unitig_0_quiver_consensus_1271596_1270181 or gnl_DSMZ_unitig_0_quiver_consensus_2336076_2337554 or gnl_DSMZ_unitig_0_quiver_consensus_240730_242166 or gnl_DSMZ_unitig_0_quiver_consensus_2675802_2677316 or gnl_DSMZ_unitig_0_quiver_consensus_3129301_3130752 or gnl_DSMZ_unitig_0_quiver_consensus_3474543_3475964 or gnl_DSMZ_unitig_0_quiver_consensus_3929022_3930521 or gnl_DSMZ_unitig_0_quiver_consensus_398718_397255 or gnl_DSMZ_unitig_0_quiver_consensus_4062040_4060589 or gnl_DSMZ_unitig_0_quiver_consensus_4098407_4096932 or gnl_DSMZ_unitig_0_quiver_consensus_4192404_4190944 or gnl_DSMZ_unitig_0_quiver_consensus_5575893_5574460 or gnl_DSMZ_unitig_0_quiver_consensus_6529508_6530965 or gnl_DSMZ_unitig_0_quiver_consensus_6859512_6858040 or gnl_DSMZ_unitig_0_quiver_consensus_689178_690560 or gnl_DSMZ_unitig_0_quiver_consensus_819159_820610 or gnl_DSMZ_unitig_0_quiver_consensus_839521_840966

Genes: gnl_DSMZ_unitig_0_quiver_consensus_1266793_1265372, gnl_DSMZ_unitig_0_quiver_consensus_1271596_1270181, gnl_DSMZ_unitig_0_quiver_consensus_2336076_2337554, gnl_DSMZ_unitig_0_quiver_consensus_240730_242166, gnl_DSMZ_unitig_0_quiver_consensus_2675802_2677316, gnl_DSMZ_unitig_0_quiver_consensus_3129301_3130752, gnl_DSMZ_unitig_0_quiver_consensus_3474543_3475964, gnl_DSMZ_unitig_0_quiver_consensus_3929022_3930521, gnl_DSMZ_unitig_0_quiver_consensus_398718_397255, gnl_DSMZ_unitig_0_quiver_consensus_4062040_4060589, gnl_DSMZ_unitig_0_quiver_consensus_4098407_4096932, gnl_DSMZ_unitig_0_quiver_consensus_4192404_4190944, gnl_DSMZ_unitig_0_quiver_consensus_5575893_5574460, gnl_DSMZ_unitig_0_quiver_consensus_6529508_6530965, gnl_DSMZ_unitig_0_quiver_consensus_6859512_6858040, gnl_DSMZ_unitig_0_quiver_consensus_689178_690560, gnl_DSMZ_unitig_0_quiver_consensus_819159_820610, gnl_DSMZ_unitig_0_quiver_consensus_839521_840966